Pathway: Flagellar assembly - Neorhizobium galegae bv. orientalis HAMBI 540
KEGG pathway ngg02040
Organism: Neorhizobium galegae bv. orientalis HAMBI 540 (Prokaryotes > Bacteria > Alphaproteobacteria > Neorhizobium)
Genes are placed on KEGG's reference pathway by orthology. The organism may not use every step.
Class: Cellular Processes > Cell motility

## Genes
  fliE (RG540_CH01700): Flagellar hook-basal body complex protein FliE [K02408]
  fliF (RG540_CH01550): Flagellar M-ring protein FliF [K02409]
  fliG (RG540_CH01600): Flagellar motor switch protein FliG [K02410]
  RG540_CH01660: Flagellum-specific ATP synthase [K02412; EC 7.4.2.8]
  RG540_CH01760: Flagellar basal body-associated protein [K02415]
  fliM (RG540_CH01620): Flagellar motor switch protein FliM [K02416]
  fliN (RG540_CH01610): Flagellar motor switch protein FliN [K02417]
  fliP (RG540_CH01850): Flagellar biosynthesis protein FliP [K02419]
  fliQ (RG540_CH02040): Flagellar biosynthetic protein FliQ [K02420]
  fliR (RG540_CH02060): Flagellar biosynthetic protein FliR [K02421]
  flhA (RG540_CH02050): Flagellar biosynthesis protein FlhA [K02400]
  flhB (RG540_CH01590): Flagellar biosynthetic protein FlhB [K02401]
  flgA (RG540_CH01720): Flagellar basal body P-ring biosynthesis protein FlgA [K02386]
  flgB (RG540_CH01680): FlgB [K02387]
  flgC (RG540_CH01690): Flagellar basal-body rod protein FlgC [K02388]
  RG540_CH02030: Flagellar hook capping protein [K02389]
  flgE (RG540_CH01980): Flagellar hook protein FlgE [K02390]
  flgF (RG540_CH01650): Flagellar basal-body rod protein FlgF [K02391]
  flgG (RG540_CH01710): Flagellar basal-body rod protein FlgG [K02392]
  RG540_CH01750: Flagellar L-ring protein [K02393]
  RG540_CH01730: Flagellar P-ring protein [K02394]
  RG540_CH02080: Rod binding protein [K02395]
  flgK (RG540_CH01990): Flagellar hook-associated protein FlgK [K02396]
  RG540_CH02000: Putative flagellar hook-associated protein 3 (HAP3) [K02397]
  RG540_CH28020: Flagellin domain protein [K02406]
  RG540_CH44090: Flagellin/flagellar hook associated protein [K02406]
  flaD (RG540_CH03720): Flagellin protein FlaD [K02406]
  flaD (RG540_CH01870): Flagellin protein FlaD [K02406]
  flaD (RG540_CH01880): Flagellin protein FlaD [K02406]
  flaD (RG540_CH01890): Flagellin protein FlaD [K02406]
  flaD (RG540_CH01900): Flagellin protein FlaD [K02406]
  flaD (RG540_CH01910): Flagellin protein FlaD [K02406]
  motA (RG540_CH01630): Chemotaxis protein MotA [K02556]
  RG540_CH01930: Chemotaxis motility protein [K02557]
  RG540_CH30400: Flagellar motor protein [K02557]
  motC (RG540_CH01940): Chemotaxis protein MotC [K10564]
  RG540_CH01950: Chemotaxis motility protein [K10565]
  RG540_PA16890: Solute-binding protein/glutamate receptor [K02424]
  rpoD (RG540_CH24540): RNA polymerase sigma factor RpoD [K03086]
  rpoN2 (RG540_PA10550): RNA polymerase sigma-54 factor RpoN [K03092]
  rpoN1 (RG540_CH00120): RNA polymerase sigma-54 factor RpoN [K03092]
